One subsystem of AGORA2 Escherichia coli p0305293 11, a genome-scale metabolic model of Escherichia coli p0305293 11, version 2.01: 6 reactions and 3 genes.

- Cyanate + Water -> Carbamate in the cytosol. carbamate hydro-lyase (EC 4.2.1.104), encoded by ECP030529311_RS24975. MetaNetX MNXR17227.
- Carbamate + 2 proton <-> Carbon dioxide + Ammonium in the cytosol. carbamate hydro-lyase (EC 4.2.1.104), encoded by ECP030529311_RS24975. MetaNetX MNXR81877.
- Cyanate + proton + Bicarbonate <-> Carbamate + Carbon dioxide in the cytosol. Cyanate C-N-lyase, encoded by ECP030529311_RS24975.
- Nicotinamide adenine dinucleotide - reduced + 2 Nitric oxide + 2 O2 -> proton + Nicotinamide adenine dinucleotide + 2 Nitrate in the cytosol. nitric oxide dioxygenase (EC 1.14.12.17), encoded by 1116099.3.3042_87.peg. MetaNetX MNXR3849.
- Nicotinamide adenine dinucleotide phosphate - reduced + 2 Nitric oxide + 2 O2 -> proton + Nicotinamide adenine dinucleotide phosphate + 2 Nitrate in the cytosol. nitric oxide dioxygenase (EC 1.14.12.17), encoded by 1116099.3.3042_87.peg. MetaNetX MNXR3850.
- Water + 2 proton + (-)-Ureidoglycolate -> Carbon dioxide + glyoxylate + 2 Ammonium in the cytosol. Ureidoglycolate hydrolase (EC 3.5.3.19), encoded by ECP030529311_RS04230. MetaNetX MNXR84388.

Genes: ECP030529311_RS24975, 1116099.3.3042_87.peg, ECP030529311_RS04230

Subsystem: Nitrogen metabolism